# Cardiolipin Biosynthesis CL(20:5(5Z,8Z,11Z,14Z,17Z)/18:2(9Z,12Z)/20:3(11Z,14Z,17Z)/20:3(11Z,14Z,17Z)) (SMP0243153)

Organism: Homo sapiens
Category: Metabolite Pathway / Metabolic

## Description
Cardiolipin (CL) is an important component of the inner mitochondrial membrane where it constitutes about 20% of the total lipid composition. It is essential for the optimal function of numerous enzymes that are involved in mitochondrial energy metabolism (Wikipedia). Cardiolipin biosynthesis occurs mainly in the mitochondria, but there also exists an alternative synthesis route for CDP-diacylglycerol that takes place in the endoplasmic reticulum. This second route may supplement this pathway. All membrane-localized enzymes are coloured dark green in the image. First, dihydroxyacetone phosphate (or glycerone phosphate) from glycolysis is used by the cytosolic enzyme glycerol-3-phosphate dehydrogenase [NAD(+)] to synthesize sn-glycerol 3-phosphate. Second, the mitochondrial outer membrane enzyme glycerol-3-phosphate acyltransferase esterifies an acyl-group to the sn-1 position of sn-glycerol 3-phosphate to form 1-acyl-sn-glycerol 3-phosphate (lysophosphatidic acid or LPA). Third, the enzyme 1-acyl-sn-glycerol-3-phosphate acyltransferase converts LPA into phosphatidic acid (PA or 1,2-diacyl-sn-glycerol 3-phosphate) by esterifying an acyl-group to the sn-2 position of the glycerol backbone. PA is then transferred to the inner mitochondrial membrane to continue cardiolipin synthesis. Fourth, magnesium-dependent phosphatidate cytidylyltransferase catalyzes the conversion of PA into CDP-diacylglycerol. Fifth, CDP-diacylglycerol--glycerol-3-phosphate 3-phosphatidyltransferase synthesizes phosphatidylglycerophosphate (PGP). Sixth, phosphatidylglycerophosphatase and protein-tyrosine phosphatase dephosphorylates PGP to form phosphatidylglycerol (PG). Last, cardiolipin synthase catalyzes the synthesis of cardiolipin by transferring a phosphatidyl group from a second CDP-diacylglycerol to PG. It requires a divalent metal cation cofactor.

## Proteins
Glycerol-3-phosphate dehydrogenase [NAD(+)], cytoplasmic (GPD1, P21695); 1-Acyl-sn-glycerol-3-phosphate acyltransferase epsilon (AGPAT5, Q9NUQ2); Phosphatidate cytidylyltransferase 2 (CDS2, O95674); CDP-diacylglycerol--glycerol-3-phosphate 3-phosphatidyltransferase, mitochondrial (PGS1, Q32NB8); Phosphatidylglycerophosphatase and protein-tyrosine phosphatase 1 (PTPMT1, Q8WUK0); Cardiolipin synthase (CRLS1, Q9UJA2); Glycerol-3-phosphate acyltransferase

## Genes in the diagram
GPAM

## Metabolites
Coenzyme A; Cytidine monophosphate; Cytidine triphosphate; Dihydroxyacetone phosphate; Eicosapentaenoyl-CoA; Glycerol 3-phosphate; Hydrogen Ion; Linoleoyl-CoA; LysoPA(20:5(5Z,8Z,11Z,14Z,17Z)/0:0); NAD; NADH; PA(20:5(5Z,8Z,11Z,14Z,17Z)/18:2(9Z,12Z)); PG(16:0/16:0); Phosphate; Pyrophosphate; Water

## Reactions among these elements
1. Dihydroxyacetone phosphate + NADH => Glycerol 3-phosphate + NAD; catalyst: Glycerol-3-phosphate dehydrogenase [NAD(+)], cytoplasmic (GPD1)
2. Eicosapentaenoyl-CoA + Glycerol 3-phosphate => Coenzyme A + LysoPA(20:5(5Z,8Z,11Z,14Z,17Z)/0:0); catalyst: Glycerol-3-phosphate acyltransferase (GPAM)

## References
PMID 16678169, PMID 21173190, PMID 22409430, PMID 18238778, PMID 16460752, PMID 24549054, PMID 7772607, PMID 14702039, PMID 17974005